gmx (ericamanga/SoybeanSeedModel): Reactions with no subsystem (part 14 of 16)
Organism: an organism or community that the file does not name
2668 reactions and 6126 genes.

2188. ursolic aldehyde 28-monooxygenase (RXN_13502_c)
   H+ + NADPH + oxygen + ursolic aldehyde => NADP+ + H2O + ursolate  (cytosol)
   Genes: GLYMA.05G170400 or GLYMA.05G166900 or GLYMA.08G026900 or GLYMA.08G243600 or GLYMA.05G220500 or GLYMA.08G128600

2189. RXN-13587 (RXN_13587_c)
   NADP+ + ecgonine methyl ester <=> 2 H+ + NADPH + methyl ecgonone  (cytosol)
   Genes: GLYMA.16G219500 or GLYMA.09G169700 or GLYMA.16G219600 or GLYMA.09G170000 or GLYMA.16G219400 or GLYMA.09G169900 or GLYMA.07G167700

2190. trans-delta;2-decenoyl-CoA hydratase (RXN_13616_c)
   H2O + trans-delta;2-decenoyl-CoA => (S)-3-hydroxydecanoyl-CoA  (cytosol)

2191. (S)-3-hydroxydecanoyl-CoA dehydrogenase (RXN_12490_c)
   NAD + (S)-3-hydroxydecanoyl-CoA => H+ + NADH + 3-oxodecanoyl-CoA  (cytosol)

2192. spinosyn tricyclic macrolactone synthase (RXN_13628_c)
   11-dehydro-15-oxo spinosyn macrolactone <=> spinosyn tricyclic macrolactone  (cytosol)
   Genes: GLYMA.04G170300 or GLYMA.06G193300

2193. 4-hydroxy-L-isoleucine dehydrogenase (RXN_13637_c)
   NAD + (2S,3R,4S)-4-hydroxy-L-isoleucine => H+ + NADH + (2S,3R)-2-amino-3-methyl-4-ketopentanoate  (cytosol)
   Genes: GLYMA.01G147100

2194. RXN-13675 (RXN_13675_c)
   H2O + 4-hydroxy-2-nonenal-glutathione conjugate => L-glutamate + 4-hydroxy-2-nonenal-[Cys-Gly] conjugate  (cytosol)

2195. 24,25-dihydrolanosterol 14-demethylase (RXN_13707_c)
   2 H+ + 3 NADPH + 3 oxygen + 24,25-dihydrolanosterol => 3 NADP+ + 4 H2O + Formate + 4,4-dimethyl-5-alpha;-cholesta-8,14-dien-3-beta;-ol  (cytosol)

2196. RXN-13721 (RXN_13721_c)
   H2O + 3-hydroxy-isobutanoyl-CoA => H+ + CoA + 3-hydroxy-isobutyrate  (cytosol)
   Genes: GLYMA.16G209300 or GLYMA.08G040000 or GLYMA.05G232600 or GLYMA.03G117300 or GLYMA.18G109900 or GLYMA.08G307800 or GLYMA.14G102600 or GLYMA.17G222800 or GLYMA.16G080900

2197. 4-hydroxy-tetrahydrodipicolinate reductase (RXN_14014_c)
   H+ + NADPH + (2S,4S)-4-hydroxy-2,3,4,5-tetrahydrodipicolinate => NADP+ + H2O + (S)-2,3,4,5-tetrahydrodipicolinate  (cytosol)
   Genes: GLYMA.20G155600 or GLYMA.08G268200 or GLYMA.10G238800 or GLYMA.07G060300 or GLYMA.16G028900

2198. RXN-4821 (RXN_4821_c)
   H+ + H2O + (S)-2,3,4,5-tetrahydrodipicolinate <=> L-alpha;-amino-epsilon;-keto-pimelate  (cytosol)

2199. RXN-14026 (RXN_14026_c)
   H2O + CMP => phosphate + cytidine  (cytosol)
   Genes: GLYMA.10G195000

2200. CYTIDEAM2-RXN (CYTIDEAM2_RXN_c)
   H+ + H2O + cytidine => ammonium + uridine  (cytosol)
   Genes: GLYMA.07G129300 or GLYMA.08G029000 or GLYMA.04G154700 or GLYMA.05G222300

2201. CYTIDINEKIN-RXN (CYTIDINEKIN_RXN_c)
   GTP + cytidine => H+ + GDP + CMP  (cytosol)

2202. CYTIKIN-RXN (CYTIKIN_RXN_c)
   ATP + cytidine => H+ + ADP + CMP  (cytosol)

2203. RXN-14073 (RXN_14073_c)
   H2O + glycerophosphoglycerol => H+ + sn-glycerol 3-phosphate + Glycerol  (cytosol)

2204. pinocembrin 2-hydroxylase (RXN_14083_c)
   H+ + NADPH + oxygen + (2S)-pinocembrin => NADP+ + H2O + 2,5,7-trihydroxyflavanone  (cytosol)

2205. 2-hydroxypinocembrin tautomerase (RXN_14084_c)
   H+ + 2,5,7-trihydroxyflavanone <=> 2,5,7-trihydroxyflavanone dibenzoylmethane tautomer  (cytosol)

2206. beta;-L-arabinofuranosidase (RXN_14089_c)
   H2O + beta;-L-arabinofuranosyl-(1rarr;2)-beta;-L-arabinofuranose => 2 beta;-L-arabinofuranose  (cytosol)
   Genes: GLYMA.15G033000 or GLYMA.11G131600

2207. RXN-14093 (RXN_14093_c)
   ATP + 2'-deoxycytidine => H+ + ADP + dCMP  (cytosol)

2208. RXN-14140 (RXN_14140_c)
   H2O + GTP => H+ + diphosphate + GMP  (cytosol)

2209. RXN-14166 (RXN_14166_c)
   (E)-2,4-dihydroxycinnamate <=> (Z)-2,4-dihydroxycinnamate  (cytosol)

2210. hexanoyl-CoA synthetase (RXN_14172_c)
   CoA + ATP + hexanoate => diphosphate + AMP + hexanoyl-CoA  (cytosol)

2211. RXN-14188 (RXN_14188_c)
   H2O + 5-hydroxy-CTP => H+ + diphosphate + 5-hydroxy-CMP  (cytosol)

2212. RXN-14201 (RXN_14201_c)
   2 H2O + GTP => 2 H+ + 2 phosphate + GMP  (cytosol)

2213. RXN-14228 (RXN_14228_c)
   ATP + dIDP => ADP + dITP  (cytosol)

2214. RXN0-1602 (RXN0_1602_c)
   H2O + dITP => H+ + diphosphate + dIMP  (cytosol)

2215. baicalein peroxidase (RXN_14240_c)
   hydrogen peroxide + baicalein => 2 H2O + 6,7-dehydrobaicalein  (cytosol)
   Genes: GLYMA.06G137900 or GLYMA.02G008900 or GLYMA.09G284700 or GLYMA.12G211900 or GLYMA.10G009600 or GLYMA.10G009400 or GLYMA.18G021800 or GLYMA.20G001400

2216. (S)-3-hydroxyoctanoyl-CoA dehydrogenase (RXN_14275_c)
   NAD + (S)-3-hydroxyoctanoyl-CoA => H+ + NADH + 3-oxooctanoyl-CoA  (cytosol)

2217. RXN-14396 (RXN_14396_c)
   hydroxymethylbilane => H2O + uroporphyrinogen-I  (cytosol)

2218. delphinidin 3-(6"-malonyl)glucoside-3',5'-diglucoside-6"'-p-coumaroyltransferase (RXN_14496_c)
   1-O-(4-coumaroyl)-beta;-D-glucose + ternatin C5 => beta;-D-glucose + ternatin C3  (cytosol)
   Genes: GLYMA.06G181700 or GLYMA.03G070300 or GLYMA.15G090300 or GLYMA.13G221900 or GLYMA.06G047400 or GLYMA.05G085800

2219. RXN-14505 (RXN_14505_c)
   H2O + L-threonine 3-O-phosphate => phosphate + L-Threonine  (cytosol)
   Genes: GLYMA.13G060200 or GLYMA.19G026600

2220. RXN-15122 (RXN_15122_c)
   L-Threonine => H+ + H2O + (2Z)-2-aminobut-2-enoate  (cytosol)

2221. low-specificity L-threonine aldolase (THREONINE_ALDOLASE_RXN_c)
   L-Threonine => Acetaldehyde + Glycine  (cytosol)
   Genes: GLYMA.03G250800 or GLYMA.20G223200 or GLYMA.10G166000

2222. RXN-14536 (RXN_14536_c)
   NADP+ + (S)-2-chloropropanoate => H+ + NADPH + 2-chloroacrylate  (cytosol)
   Genes: GLYMA.13G245400

2223. RXN-1461 (RXN_1461_v)
   H2O + sucrose => beta;-D-fructofuranose + alpha;-D-glucose  (vacuole)
   Genes: GLYMA.08G143500 or GLYMA.05G185500 or GLYMA.20G095200 or GLYMA.03G230400 or GLYMA.07G236000 or GLYMA.10G145600 or GLYMA.19G227300 or GLYMA.17G037400 or GLYMA.09G088100 or GLYMA.04G005700

2224. RXN-14754 (RXN_14754_c)
   H+ + NADPH + oxygen + (S)-sakuranetin => NADP+ + H2O + carthamidin-7-methyl ether  (cytosol)
   Genes: GLYMA.13G068800 or GLYMA.19G014800 or GLYMA.04G035400 or GLYMA.04G035500 or GLYMA.13G285300 or GLYMA.19G014600 or GLYMA.19G014700 or GLYMA.19G015300 or GLYMA.19G015200 or GLYMA.06G035200 or GLYMA.06G035300 or GLYMA.13G068500 or GLYMA.06G035400 or GLYMA.19G015000 or GLYMA.01G135200 or GLYMA.15G203500 or GLYMA.02G078800 or GLYMA.04G035300

2225. RXN-14760 (RXN_14760_NADP_c)
   NADP+ + UDP-N-acetyl-beta;-L-pneumosamine => H+ + NADPH + UDP-2-acetamido-2,6-dideoxy-beta;-L-lyxo-4-hexulose  (cytosol)
   Genes: GLYMA.19G122400

2226. RXN-14760 (RXN_14760_NAD_c)
   NAD + UDP-N-acetyl-beta;-L-pneumosamine => H+ + NADH + UDP-2-acetamido-2,6-dideoxy-beta;-L-lyxo-4-hexulose  (cytosol)
   Genes: GLYMA.19G122400

2227. ecdysone-phosphate phosphatase (RXN_14766_c)
   H2O + ecdysone 22-phosphate => phosphate + ecdysone  (cytosol)
   Genes: GLYMA.08G339000

2228. RXN-14767 (RXN_14767_NADP_c)
   NADP+ + UDP-N-acetyl-alpha;-D-quinovosamine => H+ + NADPH + UDP-2-acetamido-2,6-dideoxy-alpha;-D-xylo-hex4-ulose  (cytosol)
   Genes: GLYMA.12G036900

2229. RXN-14767 (RXN_14767_NAD_c)
   NAD + UDP-N-acetyl-alpha;-D-quinovosamine => H+ + NADH + UDP-2-acetamido-2,6-dideoxy-alpha;-D-xylo-hex4-ulose  (cytosol)
   Genes: GLYMA.12G036900

2230. RXN-14816 (RXN_14816_c)
   alpha;-D-galactose 6-phosphate <=> beta;-D-galactose 6-phosphate  (cytosol)
   Genes: GLYMA.01G173300 or GLYMA.19G252700 or GLYMA.01G223900 or GLYMA.19G003300 or GLYMA.07G003000 or GLYMA.08G223600 or GLYMA.19G057200 or GLYMA.15G163600 or GLYMA.03G255100 or GLYMA.09G057300 or GLYMA.17G061300 or GLYMA.13G098500 or GLYMA.11G069800 or GLYMA.11G019200 or GLYMA.18G157000

2231. RXN-14879 (RXN_14879_c)
   (S)-coclaurine + an unknown oxygen source => 6-O-methylnorlaudanosoline  (cytosol)

2232. RXN-14904 (RXN_14904_c)
   alpha;-D-ribofuranose <=> beta;-D-ribofuranose  (cytosol)

2233. RXN0-5305 (RXN0_5305_c)
   beta;-D-ribofuranose <=> aldehydo-D-ribose  (cytosol)

2234. RXN-14912 (RXN_14912_c)
   H2O + 1-18:1-2-16:0-monogalactosyldiacylglycerol => H+ + oleate + sn-1-lyso-2-16:0-monogalactosyldiacylglycerol  (cytosol)
   Genes: GLYMA.19G215200 or GLYMA.02G013700 or GLYMA.03G256900 or GLYMA.19G255100 or GLYMA.03G218400 or GLYMA.10G014400 or GLYMA.07G056800

2235. RXN-14921 (RXN_14921_c)
   delta;-tocotrienol => 2-methyl-6-geranylgeranyl-1,4-benzoquinol  (cytosol)
   Genes: GLYMA.04G082300 or GLYMA.06G084100 or GLYMA.04G082500

2236. RXN-14922 (RXN_14922_c)
   gamma;-tocotrienol => 2,3-dimethyl-6-geranylgeranyl-1,4-benzoquinol  (cytosol)
   Genes: GLYMA.04G082300 or GLYMA.06G084100 or GLYMA.04G082500

2237. RXN-14978 (RXN_14978_c)
   H+ + NADPH + oxygen + protopanaxadiol => NADP+ + H2O + protopanaxatriol  (cytosol)
   Genes: GLYMA.08G274500

2238. RXN-14994 (RXN_14994_NADP_c)
   NADP+ + UDP-N-acetyl-beta;-L-pneumosamine => H+ + NADPH + UDP-2-acetamido-2,6-dideoxy-beta;-L-arabino-hexul-4-ose  (cytosol)
   Genes: GLYMA.19G122400

2239. RXN-14759 (RXN_14759_c)
   UDP-2-acetamido-2,6-dideoxy-beta;-L-arabino-hexul-4-ose => UDP-2-acetamido-2,6-dideoxy-beta;-L-lyxo-4-hexulose  (cytosol)
   Genes: GLYMA.19G122400

2240. RXN-14994 (RXN_14994_NAD_c)
   NAD + UDP-N-acetyl-beta;-L-pneumosamine => H+ + NADH + UDP-2-acetamido-2,6-dideoxy-beta;-L-arabino-hexul-4-ose  (cytosol)
   Genes: GLYMA.19G122400

2241. RXN-14995 (RXN_14995_c)
   H2O + 5-phospho-alpha;-D-ribose 1,2-cyclic phosphate => H+ + D-ribofuranose 2,5-bisphosphate  (cytosol)
   Genes: GLYMA.17G217500 or GLYMA.08G073700 or GLYMA.17G217400 or GLYMA.05G118600

2242. RXN-14996 (RXN_14996_c)
   H2O + D-ribofuranose 2,5-bisphosphate => phosphate + D-ribofuranose 5-phosphate  (cytosol)
   Genes: GLYMA.17G217500 or GLYMA.08G073700 or GLYMA.17G217400 or GLYMA.05G118600

2243. RXN-15029 (RXN_15029_NADP_c)
   H+ + NADPH + oxygen + aurachin C => NADP+ + H2O + aurachin C epoxide  (cytosol)
   Genes: GLYMA.11G037100 or GLYMA.01G205700 or GLYMA.17G206700 or GLYMA.10G282200

2244. RXN-15029 (RXN_15029_NAD_c)
   H+ + NADH + oxygen + aurachin C => NAD + H2O + aurachin C epoxide  (cytosol)
   Genes: GLYMA.11G037100 or GLYMA.01G205700 or GLYMA.17G206700 or GLYMA.10G282200

2245. acylglycerone phosphate reductase (RXN_15046_c)
   H+ + NADPH + 1-oleoyl-2-lyso-glycerone phosphate => NADP+ + 1-oleyl-2-lyso-phosphatidate  (cytosol)
   Genes: GLYMA.05G108500 or GLYMA.11G237300

2246. RXN-15125 (RXN_15125_c)
   L-Serine => H+ + H2O + 2-aminoprop-2-enoate  (cytosol)
   Genes: GLYMA.08G013500 or GLYMA.05G206600

2247. 3-oxo-palmitate decarboxylase (RXN_15283_c)
   H+ + 3-oxo-palmitate => CO2 + 2-pentadecanone  (cytosol)
   Genes: GLYMA.07G117900 or GLYMA.07G118000 or GLYMA.11G059500 or GLYMA.01G182700 or GLYMA.11G059400 or GLYMA.01G181300

2248. RXN-15297 (RXN_15297_c)
   ATP + 6-deoxy-6-sulfo-D-fructose => H+ + ADP + 6-deoxy-6-sulfo-D-fructose 1-phosphate  (cytosol)
   Genes: GLYMA.03G169300 or GLYMA.19G170600 or GLYMA.13G128400

2249. RXN-15325 (RXN_15325_c)
   2 H+ + 2 NADPH + 2 oxygen + miltiradiene => 2 NADP+ + 3 H2O + ferruginol  (cytosol)
   Genes: GLYMA.18G222800

2250. cyanidin 3,7-diglucoside acyltransferase (RXN_15372_c)
   1-O-4-hydroxybenzoyl-beta;-D-glucose + cyanidin 3,7-di-O-beta;-D-glucoside => beta;-D-glucose + cyanidin 3-O-glucoside-7-O-(6-O-(p-hydroxybenzoyl)-glucoside)  (cytosol)
   Genes: GLYMA.20G043400 or GLYMA.13G075200

2251. cyanidin 3-glucoside 7-O-(6-O-(p-hydroxybenzoyl)-glucoside glucosyltransferase (RXN_15373_c)
   1-O-4-hydroxybenzoyl-beta;-D-glucose + cyanidin 3-O-glucoside-7-O-(6-O-(p-hydroxybenzoyl)-glucoside) => H+ + 4-hydroxybenzoate + cyanidin 3-O-glucoside-7-O-(6-O-(4-O-(glucosyl)-oxybenzoyl)-glucoside)  (cytosol)

2252. cyanidin 3-O-glucoside-7-O-(6-O-(4-O-(glucosyl)-oxybenzoyl)-glucoside) acyltransferase (RXN_15374_c)
   1-O-4-hydroxybenzoyl-beta;-D-glucose + cyanidin 3-O-glucoside-7-O-(6-O-(4-O-(glucosyl)-oxybenzoyl)-glucoside) => beta;-D-glucose + cyanidin 3-O-glucoside-7-O-(6-O-(4-O-(6-O-(p-hydroxybenzoyl)-glucosyl)-oxybenzoyl)-glucoside)  (cytosol)
   Genes: GLYMA.20G043400 or GLYMA.13G075200

2253. 3beta;-hydroxy-12,15-cassadiene-11-one monooxygenase (RXN_15433_c)
   H+ + NADPH + oxygen + 3beta;-hydroxy-12,15-cassadiene-11-one => NADP+ + H2O + 2beta;,3beta;-dihydroxy-12,15-cassadiene-11-one  (cytosol)
   Genes: GLYMA.20G053900

2254. ent-cassa-12,15-diene hydroxylase (RXN_15444_c)
   H+ + NADPH + oxygen + ent-cassa-12,15-diene => NADP+ + H2O + 3alpha;-hydroxy-ent-cassadiene  (cytosol)

2255. 1,3,7-trimethyl-5-hydroxyisourate hydrolase (RXN_15455_c)
   H2O + 1,3,7-trimethyl-5-hydroxyisourate => H+ + 3,6,8-trimethyl-2-oxo-4-hydroxy-4-carboxy-5-ureidoimidazoline  (cytosol)

2256. ent-cassadiene 2-hydroxylase (RXN_15462_c)
   H+ + NADPH + oxygen + ent-cassa-12,15-diene => NADP+ + H2O + 2alpha;-hydroxy-ent-cassadiene  (cytosol)
   Genes: GLYMA.20G053900

2257. linuron hydrolase (RXN_15526_c)
   H2O + linuron => CO2 + 3,4-dichloroaniline + N,O-dimethylhydroxylamine  (cytosol)
   Genes: GLYMA.13G197200 or GLYMA.15G235400

2258. RXN-15651 (RXN_15651_c)
   2-oxoglutaramate => 2-hydroxy-5-oxoproline  (cytosol)

2259. RXN-2222 (RXN_2222_c)
   oxygen + 3-methylsulfinylpropyl-glucosinolate => H+ + methanesulfonate + 2-propenyl-glucosinolate  (cytosol)

2260. RXN-2962 (RXN_2962_NADP_c)
   NADP+ + S-hydroxymethylglutathione => H+ + NADPH + S-formylglutathione  (cytosol)
   Genes: GLYMA.19G170100 or GLYMA.10G041000 or GLYMA.13G127900 or GLYMA.03G168700

2261. RXN-2962 (RXN_2962_NAD_c)
   NAD + S-hydroxymethylglutathione => H+ + NADH + S-formylglutathione  (cytosol)
   Genes: GLYMA.19G170100 or GLYMA.10G041000 or GLYMA.13G127900 or GLYMA.03G168700

2262. RXN-4310 (RXN_4310_c)
   H2O + trans-zeatin riboside triphosphate => 2 H+ + phosphate + trans-zeatin riboside diphosphate  (cytosol)

2263. RXN-4312 (RXN_4312_c)
   H2O + trans-zeatin riboside diphosphate => H+ + phosphate + trans-zeatin riboside monophosphate  (cytosol)

2264. RXN-4314 (RXN_4314_c)
   H2O + trans-zeatin riboside monophosphate => D-ribofuranose 5-phosphate + trans-zeatin  (cytosol)
   Genes: GLYMA.14G099500 or GLYMA.10G089000 or GLYMA.04G052600 or GLYMA.12G076700 or GLYMA.16G109500 or GLYMA.17G227200 or GLYMA.03G200800 or GLYMA.13G140900 or GLYMA.19G182100 or GLYMA.13G324700 or GLYMA.02G198300 or GLYMA.10G078500 or GLYMA.19G198400 or GLYMA.11G145100 or GLYMA.09G229100 or GLYMA.06G025200 or GLYMA.14G097200 or GLYMA.14G218100 or GLYMA.04G025100 or GLYMA.10G053800 or GLYMA.12G174900 or GLYMA.17G257200 or GLYMA.03G181300 or GLYMA.06G053000

2265. RXN-4661 (RXN_4661_c)
   H+ + H2O + FAD + trans-zeatin => adenine + FADH2 + 3-methyl-4-trans-hydroxy-2-butenal  (cytosol)
   Genes: GLYMA.15G170300 or GLYMA.13G104600 or GLYMA.09G063700 or GLYMA.09G063900 or GLYMA.17G054600 or GLYMA.09G063500 or GLYMA.17G054500 or GLYMA.13G104700

2266. RXN-4542 (RXN_4542_c)
   H2O + cis-zeatin riboside monophosphate => phosphate + cis-zeatin riboside  (cytosol)

2267. RXN-4541 (RXN_4541_c)
   H2O + cis-zeatin riboside => D-ribofuranose + cis-zeatin  (cytosol)

2268. RXN-4662 (RXN_4662_c)
   H+ + H2O + FAD + cis-zeatin => adenine + FADH2 + 3-methyl-4-cis-hydroxy-2-butenal  (cytosol)
   Genes: GLYMA.03G133300 or GLYMA.19G135100

2269. RXN-4605 (RXN_4605_c)
   phenylacetothiohydroximate + UDP-D-glucose => UDP + benzyl-desulfoglucosinolate  (cytosol)
   Genes: GLYMA.02G029900 or GLYMA.01G036000

2270. RXN-4641 (RXN_4641_c)
   H+ + H2O + FAD + isopentenyl adenosine => 3-methyl-2-butenal + adenosine + FADH2  (cytosol)
   Genes: GLYMA.03G133300 or GLYMA.19G135100

2271. RXN-4681 (RXN_4681_c)
   H+ + H2O + FAD + trans-zeatin riboside => adenosine + FADH2 + 3-methyl-4-trans-hydroxy-2-butenal  (cytosol)
   Genes: GLYMA.03G133300 or GLYMA.19G135100

2272. 5-epiaristolochene 1-hydroxylase (RXN_4801_c)
   H+ + NADPH + oxygen + (+)-5-epi-aristolochene => NADP+ + H2O + 3-deoxy-capsidiol  (cytosol)
   Genes: GLYMA.18G080100

2273. 3-deoxycapsidiol 3-hydroxylase (RXN_4803_c)
   H+ + NADPH + oxygen + 3-deoxy-capsidiol => NADP+ + H2O + capsidiol  (cytosol)
   Genes: GLYMA.18G080100

2274. 5-epi-aristolochene 3-hydroxylase (RXN_4802_c)
   H+ + NADPH + oxygen + (+)-5-epi-aristolochene => NADP+ + H2O + 1-deoxy-capsidiol  (cytosol)
   Genes: GLYMA.18G080100

2275. 1-deoxycapsidiol 1-hydroxylase (RXN_4804_c)
   H+ + NADPH + oxygen + 1-deoxy-capsidiol => NADP+ + H2O + capsidiol  (cytosol)
   Genes: GLYMA.18G080100

2276. (-)-vetispiradiene monooxygenase (RXN_4842_c)
   H+ + NADPH + oxygen + (-)-vetispiradiene => NADP+ + H2O + solavetivol  (cytosol)
   Genes: GLYMA.10G114600 or GLYMA.17G125200 or GLYMA.10G115900 or GLYMA.11G062600 or GLYMA.11G062500 or GLYMA.01G179400 or GLYMA.02G298600 or GLYMA.14G015100 or GLYMA.10G114700 or GLYMA.01G179700 or GLYMA.15G050300 or GLYMA.02G156000 or GLYMA.10G115400 or GLYMA.01G179500 or GLYMA.01G179600 or GLYMA.07G267000 or GLYMA.08G109900 or GLYMA.10G116000 or GLYMA.20G006700 or GLYMA.04G189700 or GLYMA.11G062800 or GLYMA.02G156100 or GLYMA.10G116200 or GLYMA.10G115200 or GLYMA.02G298700 or GLYMA.07G267100 or GLYMA.01G217000 or GLYMA.11G062700 or GLYMA.08G182100 or GLYMA.17G007200 or GLYMA.02G235300 or GLYMA.10G115500 or GLYMA.10G115300 or GLYMA.02G298800 or GLYMA.10G115700

2277. solavetivol monooxygenase (RXN_11907_c)
   H+ + NADPH + oxygen + solavetivol => NADP+ + 2 H2O + solavetivone  (cytosol)
   Genes: GLYMA.10G114600 or GLYMA.17G125200 or GLYMA.10G115900 or GLYMA.11G062600 or GLYMA.11G062500 or GLYMA.01G179400 or GLYMA.02G298600 or GLYMA.14G015100 or GLYMA.10G114700 or GLYMA.01G179700 or GLYMA.15G050300 or GLYMA.02G156000 or GLYMA.10G115400 or GLYMA.01G179500 or GLYMA.01G179600 or GLYMA.07G267000 or GLYMA.08G109900 or GLYMA.10G116000 or GLYMA.20G006700 or GLYMA.04G189700 or GLYMA.11G062800 or GLYMA.02G156100 or GLYMA.10G116200 or GLYMA.10G115200 or GLYMA.02G298700 or GLYMA.07G267100 or GLYMA.01G217000 or GLYMA.11G062700 or GLYMA.08G182100 or GLYMA.17G007200 or GLYMA.02G235300 or GLYMA.10G115500 or GLYMA.10G115300 or GLYMA.02G298800 or GLYMA.10G115700

2278. valine N-monooxygenase (RXN_5063_c)
   NADPH + oxygen + L-Valine => NADP+ + H2O + N-hydroxy-L-valine  (cytosol)
   Genes: GLYMA.18G052200 or GLYMA.20G065100 or GLYMA.11G197800 or GLYMA.11G197400 or GLYMA.13G051600 or GLYMA.11G197300 or GLYMA.20G065000

2279. N-hydroxy-L-valine N-monooxygenase (RXN_5064_c)
   H+ + NADPH + oxygen + N-hydroxy-L-valine => NADP+ + H2O + N,N-dihydroxy-L-valine  (cytosol)
   Genes: GLYMA.18G052200 or GLYMA.20G065100 or GLYMA.11G197800 or GLYMA.11G197400 or GLYMA.13G051600 or GLYMA.11G197300 or GLYMA.20G065000

2280. N,N-dihydroxy-L-valine carboxy-lyase (RXN_5065_c)
   H+ + N,N-dihydroxy-L-valine => CO2 + H2O + (E)-2-methylpropanal-oxime  (cytosol)
   Genes: GLYMA.20G065100 or GLYMA.18G052200 or GLYMA.13G051600 or GLYMA.11G197400 or GLYMA.11G197800 or GLYMA.20G065000 or GLYMA.11G197300

2281. RXN-5164 (RXN_5164_c)
   NADP+ + (+)-isomenthone => H+ + NADPH + (+)-pulegone  (cytosol)
   Genes: GLYMA.08G235500 or GLYMA.20G101300 or GLYMA.07G211500

2282. RXN-5641 (RXN_5641_c)
   H+ + L-Serine => CO2 + ethanolamine  (cytosol)
   Genes: GLYMA.20G165900 or GLYMA.15G050600 or GLYMA.03G071300 or GLYMA.10G227600 or GLYMA.10G226200 or GLYMA.18G290500 or GLYMA.20G166000 or GLYMA.08G076400 or GLYMA.10G226100 or GLYMA.08G181700

2283. RXN-5682 (RXN_5682_p)
   NADP + L-arogenate => NADPH + CARBON-DIOXIDE_p + L-Tyrosine  (plastid)
   Genes: GLYMA.13G095900 or GLYMA.18G023100 or GLYMA.11G233900 or GLYMA.13G055500 or GLYMA.17G122300 or GLYMA.05G014000 or GLYMA.14G125400 or GLYMA.14G055300

2284. NADP phosphatase (RXN_5822_c)
   NADP+ + H2O => NAD + phosphate  (cytosol)

2285. RXN-6383 (RXN_6383_m)
   H2O + acryloyl-CoA => 3-hydroxypropanoyl-CoA  (mitochondrion)

2286. RXN-6384 (RXN_6384_m)
   H2O + 3-hydroxypropanoyl-CoA => H+ + CoA + 3-HYDROXY-PROPIONATE_m  (mitochondrion)

2287. 3-HYDROXYPROPIONATE-DEHYDROGENASE-RXN (3_HYDROXYPROPIONATE_DEHYDROGENASE_RXN_m)
   NAD+ + 3-HYDROXY-PROPIONATE_m => H+ + NADH + malonate semialdehyde  (mitochondrion)

2288. RXN-11213 (MALONATE_S_ALD_DH_m)
   NAD+ + CoA + H2O + malonate semialdehyde => H+ + NADH + acetyl-CoA + hydrogen carbonate  (mitochondrion)

2289. RXN-6562 (RXN_6562_c)
   H2O + 2-oxosuccinamate => Oxaloacetate + ammonium  (cytosol)

2290. p-cymene methyl hydroxylase (RXN_661_c)
   H+ + NADH + oxygen + p-cymene => NAD + H2O + p-cumic alcohol  (cytosol)
   Genes: GLYMA.20G123700

2291. RXN_6903_p
   NADPH + H+ + succinate semialdehyde => NADP + 4-hydroxybutanoate  (plastid)

2292. RXN-7002 (RXN_7002_c)
   H+ + dihydrolipoate + ribose-1-arsenate => D-ribofuranose + arsenite + (R)-lipoate  (cytosol)
   Genes: GLYMA.19G185200

2293. lipoate adenylyl transferase (RXN_8654_c)
   H+ + ATP + (R)-lipoate => diphosphate + lipoyl-adenylate  (cytosol)
   Genes: GLYMA.09G236600

2294. RXN-715 (RXN_715_c)
   H+ + NADPH + oxygen + 6-oxocampestanol => NADP+ + H2O + cathasterone  (cytosol)
   Genes: GLYMA.02G057500 or GLYMA.16G068100 or GLYMA.01G120600 or GLYMA.01G175500 or GLYMA.11G067700

2295. RXN-720 (RXN_720_c)
   H+ + NADPH + oxygen + castasterone => NADP+ + H2O + brassinolide  (cytosol)
   Genes: GLYMA.13G052900 or GLYMA.19G033900 or GLYMA.08G250000 or GLYMA.18G272300

2296. RXNQT-4397 (RXNQT_4397_c)
   UDP-alpha;-D-glucose + brassinolide => H+ + UDP + brassinolide-23-O-glucoside  (cytosol)
   Genes: GLYMA.19G187400 or GLYMA.18G274400 or GLYMA.03G187200 or GLYMA.19G187700 or GLYMA.10G062600 or GLYMA.19G187000 or GLYMA.03G187400 or GLYMA.19G187500 or GLYMA.19G187100 or GLYMA.10G062300 or GLYMA.16G073900

2297. RXN-7224 (RXN_7224_c)
   H+ + NADPH + 2'-hydroxygenistein => NADP+ + dalbergioidin  (cytosol)

2298. RXN-7488 (RXN_7488_c)
   CoA + ATP + 3-hydroxybenzoate => 3-hydroxybenzoyl-CoA + diphosphate + AMP  (cytosol)

2299. RXN-7573 (RXN_7573_c)
   2 H+ + NADH + oxygen + 6-hydroxynicotinate => NAD + CO2 + H2O + 2,5-dihydroxypyridine  (cytosol)
   Genes: GLYMA.14G127200

2300. RXN-7703 (RXN_7703_c)
   NADPH + H2O => NADH + phosphate  (cytosol)

2301. RXN-7733 (RXN_7733_c)
   H2 + methanophenazine => dihydromethanophenazine  (cytosol)
   Genes: GLYMA.18G155400 or GLYMA.08G367600

2302. RXN-7738 (RXN_7738_c)
   H2O + chlorophyll a => H+ + phytol + chlorophyllide a  (cytosol)
   Genes: GLYMA.07G097000 or GLYMA.10G003200 or GLYMA.09G181000

2303. RXN-13398 (RXN_13398_c)
   3 H+ + 2 NADPH + 2 oxygen + chlorophyllide a => 2 NADP+ + 3 H2O + chlorophyllide b  (cytosol)
   Genes: GLYMA.15G215900 or GLYMA.04G249400 or GLYMA.06G113500 or GLYMA.13G078400 or GLYMA.14G150600

2304. RXN-5286 (RXN_5286_c)
   NADP+ + chlorophyllide a => H+ + NADPH + divinylchlorophyllide a  (cytosol)
   Genes: GLYMA.13G215400 or GLYMA.15G097700 or GLYMA.08G226600 or GLYMA.07G000500 or GLYMA.04G001500

2305. RXN-7739 (RXN_7739_c)
   3 H+ + chlorophyllide a => pheophorbide a + Mg+2_c  (cytosol)

2306. 3.1.1.82-RXN (3_1_1_82_RXN_c)
   H2O + pheophorbide a => CO2 + methanol + pyropheophorbide a  (cytosol)
   Genes: GLYMA.04G256900 or GLYMA.06G324600

2307. RXN-13938 (RXN_13938_c)
   H2O + pheophorbide a => methanol + C-132-carboxypyropheophorbide a  (cytosol)

2308. RXN-13939 (RXN_13939_c)
   C-132-carboxypyropheophorbide a => CO2 + pyropheophorbide a  (cytosol)
   Genes: GLYMA.06G324600 or GLYMA.04G256900

2309. RXN-773 (RXN_773_c)
   H+ + NADPH + oxygen + campestanol => NADP+ + H2O + 6-deoxocathasterone  (cytosol)
   Genes: GLYMA.02G057500 or GLYMA.16G068100 or GLYMA.11G067700 or GLYMA.01G175500 or GLYMA.01G120600

2310. RXN-11052 (RXN_11052_c)
   H+ + NADPH + oxygen + 6-deoxocathasterone => NADP+ + H2O + 6-deoxotyphasterol  (cytosol)
   Genes: GLYMA.04G030100 or GLYMA.02G051600 or GLYMA.08G193900 or GLYMA.07G010700 or GLYMA.02G104000 or GLYMA.01G170000 or GLYMA.02G104100 or GLYMA.11G073300

2311. RXN-7878 (RXN_7878_c)
   H+ + NADPH + oxygen + cholestanol => NADP+ + H2O + (22alpha;)-hydroxy-cholestanol  (cytosol)
   Genes: GLYMA.02G057500 or GLYMA.16G068100 or GLYMA.11G067700 or GLYMA.01G175500 or GLYMA.01G120600

2312. RXN-7891 (RXN_7891_c)
   oxygen + 9-cis-violaxanthin => 5,6-epoxy-3-hydroxy-9-apo-beta;-caroten-9-one + 5,6-epoxy-3-hydroxy-12'-apo-beta;-caroten-12'-al  (cytosol)
   Genes: GLYMA.13G202200 or GLYMA.12G236700

2313. RXN-7897 (RXN_7897_c)
   oxygen + 8'-apo-beta;-carotenal => beta;-ionone + 4,9,13-trimethyltetradeca-2,4,6,8,10,12-hexaene-1,14-dial  (cytosol)
   Genes: GLYMA.13G202200 or GLYMA.12G236700

2314. RXN-7931 (RXN_7931_c)
   3-cis-dodecenoyl-CoA <=> 2-trans-dodecenoyl-CoA  (cytosol)
   Genes: GLYMA.17G027700 or GLYMA.07G246300 or GLYMA.17G027600 or GLYMA.19G089400 or GLYMA.09G191700 or GLYMA.12G104900 or GLYMA.07G085200 or GLYMA.07G246400

2315. RXN-7968 (RXN_7968_NADP_c)
   H+ + NADPH + 3-dehydroshikimate => NADP+ + shikimate  (cytosol)

2316. RXN-7968 (RXN_7968_NAD_c)
   H+ + NADH + 3-dehydroshikimate => NAD + shikimate  (cytosol)

2317. RXN-7974 (RXN_7974_c)
   oxygen + 9-cis-violaxanthin => 2-cis,4-trans-xanthoxin + (3S,5R,6S)-5,6-epoxy-3-hydroxy-5,6-dihydro-12'-apo-beta;-caroten-12'-al  (cytosol)
   Genes: GLYMA.01G154900 or GLYMA.06G085100 or GLYMA.06G085000 or GLYMA.08G096200 or GLYMA.04G083600 or GLYMA.04G083500 or GLYMA.05G140900 or GLYMA.08G176300 or GLYMA.15G250100 or GLYMA.08G255400

2318. RXN-8038 (RXN_8038_c)
   all-trans neurosporene <=> beta;-zeacarotene  (cytosol)
   Genes: GLYMA.03G128900 or GLYMA.19G131400

2319. RXN-8040 (RXN_8040_c)
   all-trans neurosporene => alpha;-zeacarotene  (cytosol)
   Genes: GLYMA.15G172200 or GLYMA.09G066200

2320. RXN-8042 (RXN_8042_c)
   prolycopene <=> all-trans-lycopene  (cytosol)
   Genes: GLYMA.10G086700 or GLYMA.02G188200 or GLYMA.07G273600 or GLYMA.17G001300

2321. RXN-12394 (RXN_12394_c)
   2 oxygen + all-trans-lycopene => 4,9-dimethyldodeca-2,4,6,8,10-pentaene-1,12-dial + 2 pseudoionone  (cytosol)
   Genes: GLYMA.13G202200

2322. RXN-12395 (RXN_12395_c)
   2 oxygen + all-trans-lycopene => geranial + pseudoionone + 4,9,13-trimethyltetradeca-2,4,6,8,10,12-hexaene-1,14-dial  (cytosol)
   Genes: GLYMA.13G202200

2323. RXN-12396 (RXN_12396_c)
   2 oxygen + all-trans-lycopene => pseudoionone + 4,8,13-trimethylhexadeca-heptaenedial + sulcatone  (cytosol)
   Genes: GLYMA.13G202200

2324. RXN-8236 (RXN_8236_c)
   2 oxygen + all-trans-lycopene => 2 sulcatone + bixin aldehyde  (cytosol)

2325. lycopene epsilon;-cyclase (RXN1F_147_c)
   all-trans-lycopene => delta;-carotene  (cytosol)
   Genes: GLYMA.15G172200 or GLYMA.09G066200

2326. lycopene epsilon;-cyclase (RXN_8028_c)
   delta;-carotene => epsilon;-carotene  (cytosol)
   Genes: GLYMA.15G172200 or GLYMA.09G066200

2327. RXN1F-148 (RXN1F_148_c)
   delta;-carotene <=> alpha;-carotene  (cytosol)

2328. RXN-5961 (RXN_5961_c)
   H+ + NADPH + oxygen + alpha;-carotene => NADP+ + H2O + zeinoxanthin  (cytosol)
   Genes: GLYMA.18G239900 or GLYMA.09G252800 or GLYMA.11G016200 or GLYMA.01G226500

2329. zeinoxanthin epsilon;-monooxygenase (RXN_5962_c)
   H+ + NADPH + oxygen + zeinoxanthin => NADP+ + H2O + lutein  (cytosol)
   Genes: GLYMA.13G147500 or GLYMA.10G062900

2330. RXN-7884 (RXN_7884_c)
   2 oxygen + lutein => 4,9-dimethyldodeca-2,4,6,8,10-pentaene-1,12-dial + 3-hydroxy-9-apo-delta;-caroten-9-one + 3-hydroxy-beta;-ionone  (cytosol)
   Genes: GLYMA.13G202200 or GLYMA.12G236700

2331. lycopene beta;-cyclase (RXN1F_150_c)
   all-trans-lycopene => gamma;-carotene  (cytosol)
   Genes: GLYMA.03G128900 or GLYMA.19G131400

2332. lycopene beta;-cyclase (RXN1F_151_c)
   gamma;-carotene => all-trans-beta;-carotene  (cytosol)

2333. all-trans-beta;-carotene-9',10'-cleaving dioxygenase (RXN_10741_c)
   oxygen + all-trans-beta;-carotene => all-trans-10'-apo-beta;-carotenal + beta;-ionone  (cytosol)
   Genes: GLYMA.13G202200 or GLYMA.12G236700 or GLYMA.U016700 or GLYMA.01G073200 or GLYMA.04G106200

2334. all-trans-beta;-apo-10'-carotenal 13,14-cleaving dioxygenase (RXN_12393_c)
   oxygen + all-trans-10'-apo-beta;-carotenal => (2E,4E,6E)-4-methylocta-2,4,6-trienedial + 13-apo-beta;-carotenone  (cytosol)
   Genes: GLYMA.06G085800 or GLYMA.04G084100

2335. all-trans-10'-apo-beta;-carotenal dioxygenase (RXN_14334_c)
   oxygen + all-trans-10'-apo-beta;-carotenal => beta;-ionone + 4,9-dimethyldodeca-2,4,6,8,10-pentaene-1,12-dial  (cytosol)
   Genes: GLYMA.13G202200 or GLYMA.12G236700

2336. beta;-carotene isomerase (RXN_13641_c)
   all-trans-beta;-carotene => 9-cis-beta;-carotene  (cytosol)
   Genes: GLYMA.19G160300 or GLYMA.10G031100 or GLYMA.10G011900 or GLYMA.02G143300 or GLYMA.02G088200 or GLYMA.02G011300 or GLYMA.03G158000 or GLYMA.13G001100

2337. 9-cis-beta-carotene 9',10'-cleavage dioxygenase (RXN_13642_c)
   oxygen + 9-cis-beta;-carotene => beta;-ionone + 9-cis-10'-apo-beta;-carotenal  (cytosol)
   Genes: GLYMA.U016700 or GLYMA.01G073200 or GLYMA.04G106200

2338. 9-cis-10'-apo-beta;-carotenal cleavage dioxygenase (RXN_13643_c)
   2 oxygen + 9-cis-10'-apo-beta;-carotenal => (2E,4E,6E)-7-hydroxy-4-methylhepta-2,4,6-trienal + carlactone  (cytosol)
   Genes: GLYMA.06G085800 or GLYMA.04G084100

2339. RXN-7883 (RXN_7883_c)
   2 oxygen + all-trans-beta;-carotene => 2 beta;-ionone + 4,9-dimethyldodeca-2,4,6,8,10-pentaene-1,12-dial  (cytosol)
   Genes: GLYMA.13G202200 or GLYMA.12G236700

2340. beta;-carotene 3-hydroxylase (RXN_8025_c)
   H+ + NADH + oxygen + all-trans-beta;-carotene => NAD + H2O + beta;-cryptoxanthin  (cytosol)
   Genes: GLYMA.10G100200 or GLYMA.16G179100 or GLYMA.10G231200 or GLYMA.20G162600 or GLYMA.09G132200

2341. beta;-cryptoxanthin 3'-hydroxylase (RXN_8026_c)
   H+ + NADH + oxygen + beta;-cryptoxanthin => NAD + H2O + zeaxanthin  (cytosol)
   Genes: GLYMA.10G100200 or GLYMA.16G179100 or GLYMA.10G231200 or GLYMA.20G162600 or GLYMA.09G132200

2342. RXN1F-152 (RXN1F_152_c)
   2 H+ + 2 NADH + 2 oxygen + all-trans-beta;-carotene => 2 NAD + 2 H2O + zeaxanthin  (cytosol)
   Genes: GLYMA.20G162600 or GLYMA.10G231200 or GLYMA.16G179100 or GLYMA.09G132200 or GLYMA.10G100200

2343. RXN-8085 (RXN_8085_c)
   H+ + NADPH + oxygen + 24-hydroxy-beta;-amyrin => NADP+ + H2O + soyasapogenol B  (cytosol)

2344. RXN-8090 (RXN_8090_c)
   oxygen + H2O + 1-naphthaldehyde => H+ + hydrogen peroxide + 1-naphthoate  (cytosol)
   Genes: GLYMA.02G272200 or GLYMA.14G045100 or GLYMA.02G272400

2345. RXN-8091 (RXN_8091_c)
   oxygen + H2O + protocatechualdehyde => H+ + hydrogen peroxide + protocatechuate  (cytosol)

2346. RXN-8094 (RXN_8094_c)
   oxygen + H2O + heptanal => H+ + hydrogen peroxide + heptanoate  (cytosol)

2347. RXN-8220 (RXN_8220_c)
   H2O + 17-O-acetylnorajmaline => H+ + Acetate + norajmaline  (cytosol)
   Genes: GLYMA.06G185700

2348. RXN-8222 (RXN_8222_c)
   H2O + 17-O-acetylajmaline => 2 H+ + Acetate + ajmaline  (cytosol)
   Genes: GLYMA.06G185700

2349. RXN-8340 (RXN_8340_c)
   GTP => diphosphate + cyclic pyranopterin phosphate  (cytosol)
   Genes: GLYMA.15G268400 or GLYMA.20G102700 or GLYMA.08G157800

2350. RXN-8344 (RXN_8344_c)
   H+ + ATP + molybdopterin => diphosphate + molybdopterin adenine dinucleotide  (cytosol)
   Genes: GLYMA.02G272700

2351. RXN-8348 (RXN_8348_c)
   H+ + molybdopterin adenine dinucleotide + molybdate => H2O + AMP + MoO2-molybdopterin cofactor  (cytosol)
   Genes: GLYMA.02G272700

2352. RXN-8352 (RXN_8352_c)
   H+ + NADPH + oxygen + 24-epi-campesterol => NADP+ + 2 H2O + brassicasterol  (cytosol)
   Genes: GLYMA.13G217400 or GLYMA.15G095000

2353. RXN-8378 (RXN_8378_c)
   3 H+ + chlorophyll a => Mg+2_c + pheophytin a  (cytosol)

2354. RXN-8357 (RXN_8357_c)
   H2O + pheophytin a => H+ + pheophorbide a + phytol  (cytosol)
   Genes: GLYMA.09G226000 or GLYMA.12G010600 or GLYMA.10G135400 or GLYMA.09G230500 or GLYMA.20G214000 or GLYMA.U018300 or GLYMA.02G055200 or GLYMA.16G138000 or GLYMA.18G000300

2355. linolenate 9S-lipoxygenase (RXN_8497_c)
   oxygen + Alpha-linolenate => 9(S)-HPOTE  (cytosol)
   Genes: GLYMA.20G144600 or GLYMA.10G249100

2356. RXN-8498 (RXN_8498_c)
   9(S)-HPOTE => H2O + colnelenate  (cytosol)
   Genes: GLYMA.12G047600

2357. RXN-8500 (RXN_8500_c)
   9(S)-HPOTE => H2O + 9,10-epoxy-10,12Z,15Z-octadecatrienoate  (cytosol)
   Genes: GLYMA.07G162900 or GLYMA.11G122700

2358. abietadienol hydroxylase (RXN_8508_c)
   H+ + NADPH + oxygen + abieta-7,13-dien-18-ol => NADP+ + H2O + abieta-7,13-dien-18,18-diol  (cytosol)
   Genes: GLYMA.01G047300 or GLYMA.20G050000 or GLYMA.03G021500 or GLYMA.12G154100 or GLYMA.06G241200 or GLYMA.01G122300 or GLYMA.07G083400 or GLYMA.08G140500 or GLYMA.09G186400 or GLYMA.20G152300 or GLYMA.07G083200 or GLYMA.05G182800 or GLYMA.03G020400 or GLYMA.08G140600 or GLYMA.09G160900 or GLYMA.07G083300 or GLYMA.16G133800 or GLYMA.16G210300 or GLYMA.07G089700 or GLYMA.03G021600

2359. abietadiene-diol hydrolase (RXN_8509_c)
   abieta-7,13-dien-18,18-diol => H2O + abieta-7,13-diene-18-al  (cytosol)

2360. RXN-8517 (RXN_8517_c)
   H+ + NADPH + oxygen + levopimaradienol => NADP+ + H2O + levopiramadiene-diol  (cytosol)
   Genes: GLYMA.09G160900 or GLYMA.16G210300 or GLYMA.01G047300 or GLYMA.01G122300

2361. RXN-8516 (RXN_8516_c)
   levopiramadiene-diol => H2O + levopimaradienal  (cytosol)

2362. RXN-8532 (RXN_8532_c)
   H+ + NADPH + oxygen + dehydroabietadienol => NADP+ + H2O + dehydroabietadiene-diol  (cytosol)
   Genes: GLYMA.09G160900 or GLYMA.16G210300 or GLYMA.01G047300 or GLYMA.01G122300

2363. RXN-8533 (RXN_8533_c)
   dehydroabietadiene-diol => H2O + dehydroabietadienal  (cytosol)

2364. RXN-8534 (RXN_8534_c)
   NADPH + oxygen + dehydroabietadienal => NADP+ + H2O + dehydroabietate  (cytosol)
   Genes: GLYMA.09G160900 or GLYMA.16G210300 or GLYMA.01G047300 or GLYMA.01G122300

2365. RXN-8536 (RXN_8536_c)
   H+ + NADPH + oxygen + isopimaradienol => NADP+ + H2O + isopimaradiene-diol  (cytosol)
   Genes: GLYMA.09G160900 or GLYMA.16G210300 or GLYMA.01G047300 or GLYMA.01G122300

2366. RXN-8537 (RXN_8537_c)
   isopimaradiene-diol => H2O + isopimaradienal  (cytosol)

2367. RXN-8538 (RXN_8538_c)
   NADPH + oxygen + isopimaradienal => NADP+ + H2O + isopimaric acid  (cytosol)
   Genes: GLYMA.09G160900 or GLYMA.16G210300 or GLYMA.01G047300 or GLYMA.01G122300

2368. RXN-8632 (RXN_8632_c)
   H+ + NADH + acetol => NAD + (S)-propane-1,2-diol  (cytosol)

2369. (+)-pinoresinol reductase (RXN_8678_c)
   H+ + NADPH + (+)-pinoresinol => NADP+ + (+)-lariciresinol  (cytosol)
   Genes: GLYMA.09G211500 or GLYMA.16G103900 or GLYMA.09G211600 or GLYMA.20G231700 or GLYMA.16G053600

2370. (+)-lariciresinol lyase (RXN_8679_c)
   H+ + NADPH + (+)-lariciresinol => NADP+ + (-)-secoisolariciresinol  (cytosol)
   Genes: GLYMA.09G211600 or GLYMA.20G231700 or GLYMA.16G053600

2371. RXN-13433 (RXN_13433_c)
   2 NAD + (-)-secoisolariciresinol => 2 H+ + 2 NADH + (-)-matairesinol  (cytosol)
   Genes: GLYMA.19G197200 or GLYMA.18G278500 or GLYMA.19G197000 or GLYMA.19G196900 or GLYMA.03G199600 or GLYMA.19G197100 or GLYMA.19G101900

2372. RXN-8680 (RXN_8680_c)
   NAD + (-)-secoisolariciresinol => H+ + NADH + (-)-lactol  (cytosol)
   Genes: GLYMA.19G101900 or GLYMA.19G197200 or GLYMA.03G199600 or GLYMA.18G278500 or GLYMA.19G197100 or GLYMA.19G196900 or GLYMA.19G197000

2373. RXN-8681 (RXN_8681_c)
   NAD + (-)-lactol => H+ + NADH + (-)-matairesinol  (cytosol)
   Genes: GLYMA.19G101900 or GLYMA.19G197200 or GLYMA.03G199600 or GLYMA.18G278500 or GLYMA.19G197100 or GLYMA.19G196900 or GLYMA.19G197000

2374. RXN-8682 (RXN_8682_c)
   (+)-pinoresinol <=> (-)-pinoresinol  (cytosol)

2375. (-)-pinoresinol reductase (RXN_8683_c)
   H+ + NADPH + (-)-pinoresinol => NADP+ + (-)-lariciresinol  (cytosol)
   Genes: GLYMA.06G001000 or GLYMA.01G009500

2376. RXN-8694 (RXN_8694_c)
   (E)-2-methylcrotonoyl-CoA + 13-hydroxylupanine => CoA + 13-[(E)-2-methylcrotonoyl]oxylupanine  (cytosol)
   Genes: GLYMA.16G202300 or GLYMA.16G201800

2377. RXN_8772_c
   H+ + NADPH + L-ARABINOSE_c <=> NADP+ + L-arabitol  (cytosol)

2378. RXN-14102 (RXN_14102_c)
   NAD + L-arabitol => H+ + NADH + aldehydo-L-arabinose  (cytosol)

2379. RXN-8814 (RXN_8814_c)
   NADH + oxygen + 3-nitrotoluene => NAD + Nitrite + 4-methylcatechol  (cytosol)
   Genes: GLYMA.01G231900

2380. taxoid 14beta;-hydroxylase (RXN_8855_c)
   H+ + NADPH + oxygen + 10beta;-hydroxytaxa-4(20),11-dien-5alpha;-yl acetate => NADP+ + H2O + 10beta;,14beta;-dihydroxytaxa-4(20),11-dien-5alpha;-yl acetate  (cytosol)
   Genes: GLYMA.10G220300

2381. RXN-8891 (RXN_8891_c)
   H+ + NADPH + succinyl-CoA => NADP+ + CoA + succinate semialdehyde  (cytosol)
   Genes: GLYMA.08G004800 or GLYMA.05G197400

2382. RXN_6903_c
   H+ + NADPH + succinate semialdehyde => NADP+ + 4-hydroxybutanoate  (cytosol)

2383. RXN-11002 (RXN_11002_c)
   NADP+ + 4-hydroxybutanoate => H+ + NADPH + succinate semialdehyde  (cytosol)
   Genes: GLYMA.08G004800 or GLYMA.05G197400